C_beijerinckii_13821 (DriesClose/Validation-PaRMMoSaHN): ubiquinol-9 biosynthesis (prokaryotic)
Organism: an organism or community that the file does not name
4 reactions and 1 gene.

reaction | equation | compartment | EC | gene rule | PMID
rxn03391_c0: rxn03391 | S-Adenosyl-L-methionine + 2-Hexaprenyl-6-methoxy-1,4-benzoquinone → H+ + S-Adenosyl-homocysteine + 2-Hexaprenyl-3-methyl-6-methoxy-1,4-benzoquinone | cytosol | 2.1.1.201 | EGBHEG_02625 | -
rxn03397_c0 | S-Adenosyl-L-methionine + 2-Octaprenyl-6-methoxy-1,4-benzoquinone → H+ + S-Adenosyl-homocysteine + 2-Octaprenyl-3-methyl-6-methoxy-1,4-benzoquinone | cytosol | 2.1.1.201 | EGBHEG_02625 | -
rxn09039_c0: 2-Octaprenyl-6-methoxy-benzoquinol methylase | S-Adenosyl-L-methionine + 2-Octaprenyl-6-methoxy-1,4-benzoquinol → H+ + S-Adenosyl-homocysteine + 2-Octaprenyl3-methyl-6-methoxy- 1,4-benzoquinol | cytosol | 2.1.1.201 | EGBHEG_02625 | -
rxn15783_c0: R08774 | S-Adenosyl-L-methionine + 2-Polyprenyl-6-methoxy-1,4-benzoquinone → H+ + S-Adenosyl-homocysteine + 2-Polyprenyl-3-methyl-6-methoxy-1,4-benzoquinone | cytosol | 2.1.1.201 | EGBHEG_02625 | -